A KEGG organism pathway
Organism: Alicyclobacillus acidoterrestris (Prokaryotes > Bacteria > Bacilli > Alicyclobacillus) (part 7 of 8)
Derived from the reference map by orthology, which does not show that the pathway is active here.

Further reactions:
Heme <=> Heme O. Heme + H2O + trans,trans-Farnesyl diphosphate <=> Heme O + Diphosphate (R07411, EC 2.5.1.141). Catalysed by heme o synthase: cyoE (K1I37_07175), K1I37_10625.
Heme O <=> Heme A. Heme O + H2O + 2 Acceptor <=> Heme A + 2 Reduced acceptor (R07412, EC 1.17.99.9). Catalysed by heme a synthase: K1I37_04865.
Hydroxyproline <=> L-1-Pyrroline-3-hydroxy-5-carboxylate. Hydroxyproline + NAD+ <=> L-1-Pyrroline-3-hydroxy-5-carboxylate + NADH + H+ (R03291, EC 1.5.1.2). Catalysed by pyrroline-5-carboxylate reductase: proC.
Hydroxyproline <=> L-1-Pyrroline-3-hydroxy-5-carboxylate. Hydroxyproline + NADP+ <=> L-1-Pyrroline-3-hydroxy-5-carboxylate + NADPH + H+ (R03293, EC 1.5.1.2). Catalysed by pyrroline-5-carboxylate reductase: proC.
alpha-D-Ribose 1-phosphate <=> D-Ribose 5-phosphate (R01057, EC 5.4.2.2, 5.4.2.7). Catalysed by phosphoglucomutase: K1I37_19615; phosphopentomutase: K1I37_12070; phosphomannomutase / phosphoglucomutase: K1I37_00845.
UMP <=> UTP. UTP + H2O <=> UMP + Diphosphate (R00662, EC 3.6.1.-). Catalysed by nucleoside triphosphate pyrophosphatase: K1I37_07130.
UMP <=> Uridine. UMP + H2O <=> Uridine + Orthophosphate (R00963, EC 3.1.3.5). Catalysed by 5'/3'-nucleotidase: surE.
UMP <=> Uracil. UMP + Diphosphate <=> Uracil + 5-Phospho-alpha-D-ribose 1-diphosphate (R00966, EC 2.4.2.9). Catalysed by uracil phosphoribosyltransferase: upp (K1I37_02845); pyrimidine operon attenuation protein / uracil phosphoribosyltransferase: pyrR (K1I37_09220).
UMP <=> Uridine. UTP + Uridine <=> UDP + UMP (R00967). Catalysed by uridine kinase: udk.
UMP <=> Uridine. GTP + Uridine <=> GDP + UMP (R00968, EC 2.7.1.48). Catalysed by uridine kinase: udk.
UMP <=> Uridine. ITP + Uridine <=> IDP + UMP (R00970). Catalysed by uridine kinase: udk.
UMP <=> Uridine. dGTP + Uridine <=> dGDP + UMP (R01880). Catalysed by uridine kinase: udk.
UMP <=> Uridine. dTTP + Uridine <=> dTDP + UMP (R02097). Catalysed by uridine kinase: udk.
UMP <=> Uridine. dCTP + Uridine <=> dCDP + UMP (R02327). Catalysed by uridine kinase: udk.
UMP <=> Uridine. dUTP + Uridine <=> dUDP + UMP (R02332). Catalysed by uridine kinase: udk.
Thiamin diphosphate <=> Thiamin monophosphate. Thiamin diphosphate + H2O <=> Thiamin monophosphate + Orthophosphate (R00615, EC 3.6.1.-). Catalysed by ribosome biogenesis GTPase / thiamine phosphate phosphatase: rsgA.
Thiamin diphosphate <=> Thiamin triphosphate. Thiamin diphosphate + ADP <=> Thiamin triphosphate + AMP (R11319, EC 2.7.4.3). Catalysed by adenylate kinase: K1I37_01785.
1-Phosphatidyl-D-myo-inositol <=> Inositol 1-phosphate. 1-Phosphatidyl-D-myo-inositol + H2O <=> Inositol 1-phosphate + 1,2-Diacyl-sn-glycerol (R03332, EC 3.1.4.3). Catalysed by phospholipase C: K1I37_06630.
Inositol 1-phosphate <=> myo-Inositol. Inositol 1-phosphate + H2O <=> myo-Inositol + Orthophosphate (R01185, EC 3.1.3.25). Catalysed by myo-inositol-1(or 4)-monophosphatase: K1I37_06825, K1I37_07800.
myo-Inositol <=> 2,4,6/3,5-Pentahydroxycyclohexanone. myo-Inositol + NAD+ <=> 2,4,6/3,5-Pentahydroxycyclohexanone + NADH + H+ (R01183, EC 1.1.1.18). Catalysed by myo-inositol 2-dehydrogenase / D-chiro-inositol 1-dehydrogenase: K1I37_13295.
2,4,6/3,5-Pentahydroxycyclohexanone <=> 3D-3,5/4-Trihydroxycyclohexane-1,2-dione. 2,4,6/3,5-Pentahydroxycyclohexanone <=> 3D-3,5/4-Trihydroxycyclohexane-1,2-dione + H2O (R02782, EC 4.2.1.44). Catalysed by inosose dehydratase: iolE (K1I37_13300).
3D-3,5/4-Trihydroxycyclohexane-1,2-dione <=> 5-Deoxy-D-glucuronate. 3D-3,5/4-Trihydroxycyclohexane-1,2-dione + H2O <=> 5-Deoxy-D-glucuronate (R08603, EC 3.7.1.22). Catalysed by 3D-(3,5/4)-trihydroxycyclohexane-1,2-dione acylhydrolase (decyclizing): iolD (K1I37_13305).
5-Deoxy-D-glucuronate <=> 2-Deoxy-5-keto-D-gluconic acid (R08503, EC 5.3.1.30). Catalysed by 5-deoxy-glucuronate isomerase: iolB (K1I37_13315).
Links Menaquinol and Menaquinone. 2 Menaquinol + Oxygen + n H+ <=> 2 Menaquinone + 2 H2O + n H+ (R09492, EC 7.1.1.5). Catalysed by cytochrome aa3-600 menaquinol oxidase subunit II: K1I37_04845, K1I37_10605; cytochrome aa3-600 menaquinol oxidase subunit I: qoxB (K1I37_04850), K1I37_10610; cytochrome aa3-600 menaquinol oxidase subunit III: qoxC (K1I37_04855), K1I37_10615; cytochrome aa3-600 menaquinol oxidase subunit IV: qoxD (K1I37_04860), K1I37_13660.
Menaquinone <=> Menaquinol. Menaquinone + H+ + NADH <=> Menaquinol + NAD+ (R02964, EC 1.6.5.2). Catalysed by NAD(P)H dehydrogenase (quinone): wrbA (K1I37_19400); NAD(P)H dehydrogenase (quinone): K1I37_05580.
4-Hydroxybenzoate <=> 3,4-Dihydroxybenzoate. 4-Hydroxybenzoate + Oxygen + NADPH + H+ <=> 3,4-Dihydroxybenzoate + NADP+ + H2O (R01298, EC 1.14.13.2). Catalysed by p-hydroxybenzoate 3-monooxygenase: pobA (K1I37_06130).
2-Polyprenyl-6-methoxy-1,4-benzoquinone <=> 2-Polyprenyl-3-methyl-6-methoxy-1,4-benzoquinone. 2-Polyprenyl-6-methoxy-1,4-benzoquinone + S-Adenosyl-L-methionine <=> 2-Polyprenyl-3-methyl-6-methoxy-1,4-benzoquinone + S-Adenosyl-L-homocysteine (R08774). Catalysed by demethylmenaquinone methyltransferase / 2-methoxy-6-polyprenyl-1,4-benzoquinol methylase: K1I37_11755.
Links Ubiquinol and Ubiquinone. 2 Ubiquinol + Oxygen + 4 H+ <=> 2 Ubiquinone + 2 H2O + 4 H+ (R11325, EC 7.1.1.7). Catalysed by cytochrome bd ubiquinol oxidase subunit I: K1I37_00780, K1I37_02280; cytochrome bd ubiquinol oxidase subunit II: cydB (K1I37_00785), cydB (K1I37_02275).
meso-2,6-Diaminoheptanedioate <=> UDP-N-acetylmuramoyl-L-alanyl-gamma-D-glutamyl-meso-2,6-diaminopimelate. ATP + UDP-N-acetylmuramoyl-L-alanyl-D-glutamate + meso-2,6-Diaminoheptanedioate <=> ADP + Orthophosphate + UDP-N-acetylmuramoyl-L-alanyl-gamma-D-glutamyl-meso-2,6-diaminopimelate (R02788, EC 6.3.2.13). Catalysed by UDP-N-acetylmuramoyl-L-alanyl-D-glutamate--2,6-diaminopimelate ligase: K1I37_09075.
UDP-N-acetylmuramoyl-L-alanyl-gamma-D-glutamyl-meso-2,6-diaminopimelate <=> UDP-N-acetylmuramoyl-L-alanyl-D-glutamyl-6-carboxy-L-lysyl-D-alanyl-D-alanine. ATP + UDP-N-acetylmuramoyl-L-alanyl-gamma-D-glutamyl-meso-2,6-diaminopimelate + D-Alanyl-D-alanine <=> ADP + Orthophosphate + UDP-N-acetylmuramoyl-L-alanyl-D-glutamyl-6-carboxy-L-lysyl-D-alanyl-D-alanine (R04617, EC 6.3.2.10). Catalysed by UDP-N-acetylmuramoyl-tripeptide--D-alanyl-D-alanine ligase: K1I37_11380.
UDP-N-acetylmuramoyl-L-alanyl-D-glutamyl-6-carboxy-L-lysyl-D-alanyl-D-alanine <=> Undecaprenyl-diphospho-N-acetylmuramoyl-L-alanyl-D-glutamyl-meso-2,6-diaminopimeloyl-D-alanyl-D-alanine. UDP-N-acetylmuramoyl-L-alanyl-D-glutamyl-6-carboxy-L-lysyl-D-alanyl-D-alanine + di-trans,poly-cis-Undecaprenyl phosphate <=> UMP + Undecaprenyl-diphospho-N-acetylmuramoyl-L-alanyl-D-glutamyl-meso-2,6-diaminopimeloyl-D-alanyl-D-alanine (R05630, EC 2.7.8.13). Catalysed by phospho-N-acetylmuramoyl-pentapeptide-transferase: mraY (K1I37_09080).
Undecaprenyl-diphospho-N-acetylmuramoyl-L-alanyl-D-glutamyl-meso-2,6-diaminopimeloyl-D-alanyl-D-alanine <=> Undecaprenyl-diphospho-N-acetylmuramoyl-(N-acetylglucosamine)-L-alanyl-D-glutamyl-meso-2,6-diaminopimeloyl-D-alanyl-D-alanine. Undecaprenyl-diphospho-N-acetylmuramoyl-L-alanyl-D-glutamyl-meso-2,6-diaminopimeloyl-D-alanyl-D-alanine + UDP-N-acetyl-alpha-D-glucosamine <=> Undecaprenyl-diphospho-N-acetylmuramoyl-(N-acetylglucosamine)-L-alanyl-D-glutamyl-meso-2,6-diaminopimeloyl-D-alanyl-D-alanine + UDP (R05032, EC 2.4.1.227). Catalysed by UDP-N-acetylglucosamine--N-acetylmuramyl-(pentapeptide) pyrophosphoryl-undecaprenol N-acetylglucosamine transferase: murG (K1I37_09095).
Cellobiose <=> D-Glucose. Cellobiose + H2O <=> 2 D-Glucose (R00306, EC 3.2.1.21). Catalysed by beta-glucosidase: K1I37_08555, K1I37_17920; beta-glucosidase: K1I37_19845.
Cellodextrin <=> Cellobiose. Cellodextrin + (n-2) H2O <=> (n-2) D-Glucose + Cellobiose (R02887, EC 3.2.1.21). Catalysed by beta-glucosidase: K1I37_08555, K1I37_17920; beta-glucosidase: K1I37_19845.
beta-D-Glucoside <=> D-Glucose. beta-D-Glucoside + H2O <=> D-Glucose + ROH (R03527, EC 3.2.1.21). Catalysed by beta-glucosidase: K1I37_08555, K1I37_17920; beta-glucosidase: K1I37_19845.
D-Glucuronolactone <=> D-Glucarate. D-Glucuronolactone + NAD+ + 2 H2O <=> D-Glucarate + NADH + H+ (R02957, EC 1.2.1.3). Catalysed by aldehyde dehydrogenase (NAD+): K1I37_18870.
2,5-Dioxopentanoate <=> 2-Oxoglutarate. 2,5-Dioxopentanoate + NAD+ + H2O <=> 2-Oxoglutarate + NADH + H+ (R11768, EC 1.2.1.-). Catalysed by alpha-ketoglutaric semialdehyde dehydrogenase: K1I37_00690.
L-Xylulose <=> L-Xylulose 1-phosphate. ATP + L-Xylulose <=> ADP + L-Xylulose 1-phosphate (R01902, EC 2.7.1.5). Catalysed by rhamnulokinase: K1I37_06600.
L-Arabinose <=> L-Ribulose (R01761, EC 5.3.1.4). Catalysed by L-arabinose isomerase: araA (K1I37_19675).
O-Succinyl-L-homoserine <=> 2-Oxobutanoate. O-Succinyl-L-homoserine + H2O <=> 2-Oxobutanoate + Succinate + Ammonia (R00999, EC 2.5.1.48). Catalysed by cystathionine gamma-synthase: K1I37_07125.
O-Succinyl-L-homoserine <=> L-Homocysteine. O-Succinyl-L-homoserine + Hydrogen sulfide <=> L-Homocysteine + Succinate (R01288, EC 2.5.1.48). Catalysed by cystathionine gamma-synthase: K1I37_07125.
Indole-3-acetaldehyde <=> Indole-3-acetate. Indole-3-acetaldehyde + NAD+ + H2O <=> Indole-3-acetate + NADH + H+ (R02678, EC 1.2.1.3). Catalysed by aldehyde dehydrogenase (NAD+): K1I37_18870.
(Indol-3-yl)acetamide <=> Indole-3-acetate. (Indol-3-yl)acetamide + H2O <=> Indole-3-acetate + Ammonia (R03096, EC 3.5.1.4). Catalysed by amidase: K1I37_05880, K1I37_07110.
3-Indoleacetonitrile <=> Indole-3-acetate. 3-Indoleacetonitrile + 2 H2O <=> Indole-3-acetate + Ammonia (R03093, EC 3.5.5.1). Catalysed by nitrilase: K1I37_07980.
L-Formylkynurenine <=> Formylanthranilate. L-Formylkynurenine + H2O <=> Formylanthranilate + L-Alanine (R03936, EC 3.7.1.3). Catalysed by kynureninase: kynU.
Formylanthranilate <=> Anthranilate. Formylanthranilate + H2O <=> Formate + Anthranilate (R00988, EC 3.5.1.9). Catalysed by arylformamidase: kynB, K1I37_19470.
Anthranilate <=> L-Kynurenine. L-Kynurenine + H2O <=> Anthranilate + L-Alanine (R00987, EC 3.7.1.3). Catalysed by kynureninase: kynU.
Anthranilate <=> 3-Hydroxyanthranilate. Anthranilate + FADH2 + Oxygen <=> 3-Hydroxyanthranilate + FAD + H2O (R09517, EC 1.14.14.8). Catalysed by anthranilate 3-monooxygenase (FAD) / 4-hydroxyphenylacetate 3-monooxygenase: K1I37_05145.
Nicotinate D-ribonucleotide <=> Nicotinate. Nicotinate D-ribonucleotide + Diphosphate + ADP + Orthophosphate <=> Nicotinate + 5-Phospho-alpha-D-ribose 1-diphosphate + ATP + H2O + H+ (R01724, EC 6.3.4.21). Catalysed by nicotinate phosphoribosyltransferase: K1I37_07805.
Nicotinate D-ribonucleotide <=> Nicotinate D-ribonucleoside. Nicotinate D-ribonucleotide + H2O <=> Nicotinate D-ribonucleoside + Orthophosphate (R03346, EC 3.1.3.5). Catalysed by 5'/3'-nucleotidase: surE.
Nicotinate D-ribonucleoside <=> Nicotinate. Nicotinate D-ribonucleoside + Orthophosphate <=> Nicotinate + alpha-D-Ribose 1-phosphate + H+ (R02295, EC 2.4.2.1). Catalysed by purine-nucleoside phosphorylase: deoD.
NAD+ <=> NADP+. ATP + NAD+ <=> ADP + NADP+ (R00104, EC 2.7.1.23). Catalysed by NAD+ kinase: K1I37_12200.
NAD+ <=> Nicotinamide. NAD+ + Histone N6-acetyl-L-lysine + H2O <=> Nicotinamide + Histone-L-lysine + O-Acetyl-ADP-ribose + H+ (R10633, EC 2.3.1.286). Catalysed by NAD-dependent protein deacetylase/lipoamidase: K1I37_11950.
NAD+ <=> Nicotinamide. NAD+ + Protein N6-acetyl-L-lysine + H2O <=> Nicotinamide + Protein lysine + O-Acetyl-ADP-ribose + H+ (R10634, EC 2.3.1.286). Catalysed by NAD-dependent protein deacetylase/lipoamidase: K1I37_11950.
dGDP <=> dGTP. dGTP + Pyruvate <=> dGDP + Phosphoenolpyruvate (R01858, EC 2.7.1.40). Catalysed by pyruvate kinase: pyk.
dGDP <=> dGMP. ATP + dGMP <=> ADP + dGDP (R02090, EC 2.7.4.8). Catalysed by guanylate kinase: gmk.
dCDP <=> dCMP. ATP + dCMP <=> ADP + dCDP (R01665, EC 2.7.4.25). Catalysed by CMP/dCMP kinase: cmk.
4-Methyl-2-oxopentanoate <=> L-Leucine. L-Leucine + H2O + NAD+ <=> 4-Methyl-2-oxopentanoate + Ammonia + NADH + H+ (R01088, EC 1.4.1.9). Catalysed by leucine dehydrogenase: K1I37_12125.
L-Alanine <=> Pyruvate. L-Alanine + NAD+ + H2O <=> Pyruvate + Ammonia + NADH + H+ (R00396, EC 1.4.1.1). Catalysed by alanine dehydrogenase: ald (K1I37_07685), ald (K1I37_17755).
L-Alanine <=> L-Aspartate. L-Aspartate <=> L-Alanine + CO2 (R00397, EC 4.1.1.12). Catalysed by aspartate 4-decarboxylase: aspD.
L-Alanine <=> D-Alanine (R00401, EC 5.1.1.1). Catalysed by alanine racemase: alr (K1I37_03880), alr (K1I37_17750).
2,3-Dihydroxytoluene <=> 2-Hydroxy-6-keto-2,4-heptadienoate. 2,3-Dihydroxytoluene + Oxygen <=> 2-Hydroxy-6-keto-2,4-heptadienoate (R04089, EC 1.13.11.2). Catalysed by catechol 2,3-dioxygenase: K1I37_14050.
Formate <=> CO2. Formate + NAD+ <=> H+ + CO2 + NADH (R00519, EC 1.17.1.9). Catalysed by formate dehydrogenase major subunit: fdhF (K1I37_02240), fdhF (K1I37_06200), fdhF (K1I37_06415), fdhF (K1I37_06560).
Formyl-CoA + Oxalate <=> Oxalyl-CoA + Formate. Formyl-CoA + Oxalate <=> Formate + Oxalyl-CoA (R07290, EC 2.8.3.16). Catalysed by formyl-CoA transferase: K1I37_17385.
N(omega)-Hydroxyarginine <=> Nitric oxide. 2 N(omega)-Hydroxyarginine + Reduced flavodoxin + 2 Oxygen <=> 2 L-Citrulline + 2 Nitric oxide + Oxidized flavodoxin + 2 H2O (R11713, EC 1.14.14.47). Catalysed by nitric-oxide synthase, bacterial: K1I37_16755.
4-Guanidinobutanamide <=> 4-Guanidinobutanoate. 4-Guanidinobutanamide + H2O <=> 4-Guanidinobutanoate + Ammonia (R03180, EC 3.5.1.4). Catalysed by amidase: K1I37_05880, K1I37_07110.
D-Arginine <=> 5-Guanidino-2-oxopentanoate. D-Arginine + 2-Oxo acid <=> 5-Guanidino-2-oxopentanoate + D-Amino acid (R02924, EC 2.6.1.21). Catalysed by D-alanine transaminase: K1I37_07960.
L-Arginine <=> N(omega)-Hydroxyarginine. 2 L-Arginine + 2 Reduced flavodoxin + 2 Oxygen <=> 2 N(omega)-Hydroxyarginine + 2 Oxidized flavodoxin + 2 H2O (R11712, EC 1.14.14.47). Catalysed by nitric-oxide synthase, bacterial: K1I37_16755.
L-Citrulline <=> L-Arginine. 2 L-Arginine + 3 Reduced flavodoxin + 4 Oxygen <=> 2 L-Citrulline + 2 Nitric oxide + 3 Oxidized flavodoxin + 4 H2O (R11711, EC 1.14.14.47). Catalysed by nitric-oxide synthase, bacterial: K1I37_16755.
Indole <=> L-Tryptophan. L-Serine + Indole <=> L-Tryptophan + H2O (R00674, EC 4.2.1.20). Catalysed by tryptophan synthase alpha chain: trpA; tryptophan synthase beta chain: trpB.
D-Gluconic acid <=> 6-Phospho-D-gluconate. ATP + D-Gluconic acid <=> ADP + 6-Phospho-D-gluconate (R01737, EC 2.7.1.12). Catalysed by gluconokinase: K1I37_02640.
O-Phospho-L-serine <=> L-Cysteine. O-Phospho-L-serine + Hydrogen sulfide <=> L-Cysteine + Orthophosphate (R07274, EC 2.5.1.47). Catalysed by cysteine synthase: cysK.
Thiamine <=> 5-(2-Hydroxyethyl)-4-methylthiazole + 4-Amino-5-hydroxymethyl-2-methylpyrimidine. Thiamine + H2O <=> 4-Amino-5-hydroxymethyl-2-methylpyrimidine + 5-(2-Hydroxyethyl)-4-methylthiazole + H+ (R02133, EC 3.5.99.2). Catalysed by thiaminase (transcriptional activator TenA): tenA (K1I37_17125).
4-Amino-5-aminomethyl-2-methylpyrimidine <=> 4-Amino-5-hydroxymethyl-2-methylpyrimidine. 4-Amino-5-aminomethyl-2-methylpyrimidine + H2O <=> 4-Amino-5-hydroxymethyl-2-methylpyrimidine + Ammonia (R09993, EC 3.5.99.2). Catalysed by thiaminase (transcriptional activator TenA): tenA.
3-Hydroxy-5,9,17-trioxo-4,5:9,10-disecoandrosta-1(10),2-dien-4-oate <=> 3-[(3aS,4S,7aS)-7a-Methyl-1,5-dioxo-octahydro-1H-inden-4-yl]propanoate. 3-Hydroxy-5,9,17-trioxo-4,5:9,10-disecoandrosta-1(10),2-dien-4-oate + H2O <=> 3-[(3aS,4S,7aS)-7a-Methyl-1,5-dioxo-octahydro-1H-inden-4-yl]propanoate + (2Z,4Z)-2-Hydroxyhexa-2,4-dienoate (R09883, EC 3.7.1.17). Catalysed by 4,5:9,10-diseco-3-hydroxy-5,9,17-trioxoandrosta-1(10),2-diene-4-oate hydrolase: K1I37_05675.
Thymidine <=> dTMP. ATP + Thymidine <=> ADP + dTMP (R01567, EC 2.7.1.21). Catalysed by thymidine kinase: K1I37_01010.
dTTP <=> dTMP. dTTP + H2O <=> dTMP + Diphosphate (R11323, EC 3.6.1.-). Catalysed by nucleoside triphosphate pyrophosphatase: K1I37_07130.
Thymidine <=> dTMP. dTMP + H2O <=> Thymidine + Orthophosphate (R01569, EC 3.1.3.5). Catalysed by 5'/3'-nucleotidase: surE.
3-Hydroxypimeloyl-CoA <=> 3-Oxopimeloyl-CoA. 3-Hydroxypimeloyl-CoA + NAD+ <=> 3-Oxopimeloyl-CoA + NADH + H+ (R05305, EC 1.1.1.35). Catalysed by 3-hydroxyacyl-CoA dehydrogenase: K1I37_08030.
3-Oxopimeloyl-CoA <=> Glutaryl-CoA. 3-Oxopimeloyl-CoA + CoA <=> Glutaryl-CoA + Acetyl-CoA (R05586, EC 2.3.1.16). Catalysed by acetyl-CoA acyltransferase: K1I37_08035.
Biotin <=> Biotinyl-5'-AMP. ATP + Biotin <=> Diphosphate + Biotinyl-5'-AMP (R01074, EC 6.3.4.15). Catalysed by BirA family transcriptional regulator, biotin operon repressor / biotin---[acetyl-CoA-carboxylase] ligase: K1I37_11465.
Biotinyl-5'-AMP <=> Holo-[carboxylase]. Biotinyl-5'-AMP + Apo-[carboxylase] <=> AMP + Holo-[carboxylase] (R05145, EC 6.3.4.15). Catalysed by BirA family transcriptional regulator, biotin operon repressor / biotin---[acetyl-CoA-carboxylase] ligase: K1I37_11465.
Allantoate <=> (S)-Ureidoglycine. Allantoate + H2O <=> (S)-Ureidoglycine + Ammonia + CO2 (R02423, EC 3.5.3.9). Catalysed by allantoate deiminase: K1I37_05860, K1I37_18835.
Urea <=> HCO3-. Urea + 2 H2O <=> HCO3- + 2 Ammonia (R13420, EC 3.5.1.5). Catalysed by urease subunit alpha: ureC (K1I37_05930); urease subunit gamma/beta: ureA (K1I37_05925).
S-Adenosyl-L-homocysteine <=> S-Inosyl-L-homocysteine. S-Adenosyl-L-homocysteine + H2O <=> S-Inosyl-L-homocysteine + Ammonia (R00193, EC 3.5.4.28). Catalysed by 5-methylthioadenosine/S-adenosylhomocysteine deaminase: K1I37_11435, K1I37_17595.
Naringenin <=> Naringenin 7-O-beta-D-glucoside. Naringenin 7-O-beta-D-glucoside + H2O <=> Naringenin + beta-D-Glucose (R13081, EC 3.2.1.21). Catalysed by beta-glucosidase: K1I37_08555, K1I37_17920; beta-glucosidase: K1I37_19845.
(S)-4-Hydroxymandelonitrile <=> Dhurrin. Dhurrin + H2O <=> (S)-4-Hydroxymandelonitrile + beta-D-Glucose (R10035, EC 3.2.1.21). Catalysed by beta-glucosidase: K1I37_08555, K1I37_17920; beta-glucosidase: K1I37_19845.
Reduced FMN <=> FMN. Reduced FMN + NADP+ <=> FMN + NADPH + H+ (R05706, EC 1.5.1.38). Catalysed by FMN reductase: ssuE, K1I37_13965.
Reduced FMN <=> Dimethylbenzimidazole. Reduced FMN + Oxygen <=> Dimethylbenzimidazole + D-Erythrose 4-phosphate + H2O (R09083, EC 1.13.11.79). Catalysed by 5,6-dimethylbenzimidazole synthase: bluB (K1I37_13600).
Reduced FMN <=> Prenylated FMNH2. Dimethylallyl phosphate + Reduced FMN <=> Prenylated FMNH2 + Orthophosphate (R11225, EC 2.5.1.129). Catalysed by flavin prenyltransferase: K1I37_08800, K1I37_18800.
L-Ribulose 5-phosphate <=> L-Ribulose. ATP + L-Ribulose <=> ADP + L-Ribulose 5-phosphate (R02439, EC 2.7.1.16). Catalysed by L-ribulokinase: K1I37_17365.
Formaldehyde <=> Formate. Formaldehyde + NAD+ + H2O <=> Formate + NADH + H+ (R00604, EC 1.2.1.46). Catalysed by glutathione-independent formaldehyde dehydrogenase: fdhA (K1I37_06095).
S-(Hydroxymethyl)glutathione <=> S-Formylglutathione. S-(Hydroxymethyl)glutathione + NAD+ <=> S-Formylglutathione + NADH + H+ (R06983, EC 1.1.1.284). Catalysed by S-(hydroxymethyl)glutathione dehydrogenase / alcohol dehydrogenase: K1I37_06880.
Molybdoenzyme molybdenum cofactor <=> Guanylyl molybdenum cofactor. Molybdoenzyme molybdenum cofactor + GTP <=> Guanylyl molybdenum cofactor + Diphosphate (R11581, EC 2.7.7.77). Catalysed by molybdenum cofactor guanylyltransferase: K1I37_04010.
5-Oxoproline <=> L-Glutamate. ATP + 5-Oxoproline + 2 H2O <=> ADP + Orthophosphate + L-Glutamate (R00251, EC 3.5.2.9). Catalysed by 5-oxoprolinase (ATP-hydrolysing) subunit A: K1I37_19190.
Propanoate <=> Propanoyl-CoA. ATP + Propanoate + CoA <=> AMP + Diphosphate + Propanoyl-CoA (R00925, EC 6.2.1.1). Catalysed by acetyl-CoA synthetase: acs.
Propanoate <=> Propanoyl-CoA. Acetyl-CoA + Propanoate <=> Acetate + Propanoyl-CoA (R00928, EC 2.8.3.1). Catalysed by propionate CoA-transferase: K1I37_17545, K1I37_17560.
Propanoate <=> Propanoyl phosphate. ATP + Propanoate <=> ADP + Propanoyl phosphate (R01353, EC 2.7.2.1). Catalysed by acetate kinase: K1I37_12870.
D-Tagatose 6-phosphate <=> D-Tagatose 1,6-bisphosphate. D-Tagatose 6-phosphate + ATP <=> D-Tagatose 1,6-bisphosphate + ADP (R03236, EC 2.7.1.11). Catalysed by 6-phosphofructokinase 1: pfkA.
D-Tagatose 6-phosphate <=> D-Tagatose 1,6-bisphosphate. CTP + D-Tagatose 6-phosphate <=> CDP + D-Tagatose 1,6-bisphosphate (R03237, EC 2.7.1.11). Catalysed by 6-phosphofructokinase 1: pfkA.
D-Tagatose 6-phosphate <=> D-Tagatose 1,6-bisphosphate. UTP + D-Tagatose 6-phosphate <=> UDP + D-Tagatose 1,6-bisphosphate (R03238, EC 2.7.1.11). Catalysed by 6-phosphofructokinase 1: pfkA.
D-Tagatose 6-phosphate <=> D-Tagatose 1,6-bisphosphate. ITP + D-Tagatose 6-phosphate <=> IDP + D-Tagatose 1,6-bisphosphate (R03239, EC 2.7.1.11). Catalysed by 6-phosphofructokinase 1: pfkA.
myo-Inositol 4-phosphate <=> myo-Inositol. myo-Inositol 4-phosphate + H2O <=> myo-Inositol + Orthophosphate (R01186, EC 3.1.3.25). Catalysed by myo-inositol-1(or 4)-monophosphatase: K1I37_06825, K1I37_07800.
Glycerone <=> Glycerone phosphate. Phosphoenolpyruvate + Glycerone <=> Pyruvate + Glycerone phosphate (R01012, EC 2.7.1.121). Catalysed by phosphoenolpyruvate---glycerone phosphotransferase subunit DhaK: dhaK (K1I37_00500), dhaK (K1I37_06005); phosphoenolpyruvate---glycerone phosphotransferase subunit DhaL: dhaL (K1I37_00505), dhaL (K1I37_06000).
4-Aminobutyraldehyde <=> 4-Aminobutanoate. 4-Aminobutyraldehyde + NADP+ + H2O <=> 4-Aminobutanoate + NADPH + H+ (R01986, EC 1.2.1.3). Catalysed by aldehyde dehydrogenase (NAD+): K1I37_18870.
4-Aminobutyraldehyde <=> 4-Aminobutanoate. 4-Aminobutyraldehyde + NAD+ + H2O <=> 4-Aminobutanoate + NADH + H+ (R02549, EC 1.2.1.3). Catalysed by aldehyde dehydrogenase (NAD+): K1I37_18870.
5-Hydroxy-N-formylkynurenine <=> 5-Hydroxykynurenine. 5-Hydroxy-N-formylkynurenine + H2O <=> 5-Hydroxykynurenine + Formate (R04911, EC 3.5.1.9). Catalysed by arylformamidase: kynB, K1I37_19470.
3,4-Dihydroxymandelaldehyde <=> 3,4-Dihydroxyphenylethyleneglycol. 3,4-Dihydroxyphenylethyleneglycol + NAD+ <=> 3,4-Dihydroxymandelaldehyde + NADH + H+ (R04880, EC 1.1.1.1). Catalysed by alcohol dehydrogenase: K1I37_00955; S-(hydroxymethyl)glutathione dehydrogenase / alcohol dehydrogenase: K1I37_06880; alcohol dehydrogenase, propanol-preferring: K1I37_18425.
Creatinine <=> Creatine. Creatinine + H2O <=> Creatine (R01884, EC 3.5.2.10). Catalysed by creatinine amidohydrolase: K1I37_00640.
N-Methylhydantoin <=> N-Carbamoylsarcosine. ATP + N-Methylhydantoin + 2 H2O <=> ADP + Orthophosphate + N-Carbamoylsarcosine (R03187, EC 3.5.2.14). Catalysed by N-methylhydantoinase A: K1I37_07365, K1I37_17675; N-methylhydantoinase B: K1I37_17660, K1I37_17670.
L-Glutamate 5-semialdehyde <=> L-Glutamate. L-Glutamate 5-semialdehyde + NAD+ + H2O <=> L-Glutamate + NADH + H+ (R00245, EC 1.2.1.88). Catalysed by 1-pyrroline-5-carboxylate dehydrogenase: pruA.
3'-Phosphoadenylyl sulfate <=> Adenylyl sulfate. 3'-Phosphoadenylyl sulfate + H2O <=> Adenylyl sulfate + Orthophosphate (R00508, EC 3.1.3.7). Catalysed by bifunctional oligoribonuclease and PAP phosphatase NrnA: K1I37_10290.
Parapyruvate <=> Pyruvate. Parapyruvate <=> 2 Pyruvate (R00008, EC 4.1.3.17). Catalysed by 4-hydroxy-4-methyl-2-oxoglutarate aldolase: K1I37_05685.
D-Galactose <=> D-Tagatose (R13545, EC 5.3.1.4). Catalysed by L-arabinose isomerase: araA.
sn-Glycerol 3-phosphate <=> Glycerone phosphate. sn-Glycerol 3-phosphate + NAD+ <=> Glycerone phosphate + NADH + H+ (R00842, EC 1.1.1.94). Catalysed by glycerol-3-phosphate dehydrogenase (NAD(P)+): K1I37_11785.
sn-Glycerol 3-phosphate <=> Glycerone phosphate. sn-Glycerol 3-phosphate + NADP+ <=> Glycerone phosphate + NADPH + H+ (R00844, EC 1.1.1.94). Catalysed by glycerol-3-phosphate dehydrogenase (NAD(P)+): K1I37_11785.
sn-Glycerol 3-phosphate <=> Glycerol. ATP + Glycerol <=> ADP + sn-Glycerol 3-phosphate (R00847, EC 2.7.1.30). Catalysed by glycerol kinase: glpK (K1I37_06020).
sn-Glycerol 3-phosphate <=> Glycerone phosphate. sn-Glycerol 3-phosphate + FAD <=> Glycerone phosphate + FADH2 (R00848, EC 1.1.5.3). Catalysed by glycerol-3-phosphate dehydrogenase: K1I37_06025.
sn-Glycerol 3-phosphate <=> 1-Acyl-sn-glycerol 3-phosphate. Acyl phosphate + sn-Glycerol 3-phosphate <=> 1-Acyl-sn-glycerol 3-phosphate + Orthophosphate (R12241, EC 2.3.1.275). Catalysed by acyl phosphate:glycerol-3-phosphate acyltransferase: plsY (K1I37_11790).
1,2-Diacyl-sn-glycerol <=> Phosphatidate. ATP + 1,2-Diacyl-sn-glycerol <=> ADP + Phosphatidate (R02240, EC 2.7.1.107). Catalysed by diacylglycerol kinase (ATP): K1I37_14545.
1,2-Diacyl-sn-glycerol <=> 3-D-Glucosyl-1,2-diacylglycerol. UDP-glucose + 1,2-Diacyl-sn-glycerol <=> UDP + 3-D-Glucosyl-1,2-diacylglycerol (R02689, EC 2.4.1.315). Catalysed by processive 1,2-diacylglycerol beta-glucosyltransferase: K1I37_13120, K1I37_13135.
3-D-Glucosyl-1,2-diacylglycerol <=> Diglucosyldiacylglycerol. 3-D-Glucosyl-1,2-diacylglycerol + UDP-glucose <=> Diglucosyldiacylglycerol + UDP (R04377, EC 2.4.1.315). Catalysed by processive 1,2-diacylglycerol beta-glucosyltransferase: K1I37_13120, K1I37_13135.
N-Acetyl-D-glucosamine 6-phosphate <=> D-Glucosamine 6-phosphate. N-Acetyl-D-glucosamine 6-phosphate + H2O <=> D-Glucosamine 6-phosphate + Acetate (R02059, EC 3.5.1.25). Catalysed by N-acetylglucosamine-6-phosphate deacetylase: nagA (K1I37_06260), nagA (K1I37_17495).
3-(Methylthio)propanoate <=> 1,2-Dihydroxy-5-(methylthio)pent-1-en-3-one. 1,2-Dihydroxy-5-(methylthio)pent-1-en-3-one + Oxygen <=> 3-(Methylthio)propanoate + Formate + CO (R07363, EC 1.13.11.53). Catalysed by 1,2-dihydroxy-3-keto-5-methylthiopentene dioxygenase: K1I37_01130.
CDP-diacylglycerol <=> Phosphatidylglycerophosphate. CDP-diacylglycerol + sn-Glycerol 3-phosphate <=> CMP + Phosphatidylglycerophosphate (R01801, EC 2.7.8.5). Catalysed by CDP-diacylglycerol---glycerol-3-phosphate 3-phosphatidyltransferase: pgsA (K1I37_10405).
CDP-diacylglycerol + Phosphatidylglycerol <=> Cardiolipin. Phosphatidylglycerol + CDP-diacylglycerol <=> Cardiolipin + CMP (R02030, EC 2.7.8.41). Catalysed by cardiolipin synthase (CMP-forming): pgsA (K1I37_02955).
Cardiolipin <=> Phosphatidylglycerol. 2 Phosphatidylglycerol <=> Cardiolipin + Glycerol (R07390, EC 2.7.8.-). Catalysed by cardiolipin synthase A/B: cls (K1I37_12810).
D-Glucose 6-phosphate <=> D-Glucose. ATP + D-Glucose <=> ADP + D-Glucose 6-phosphate (R00299, EC 2.7.1.2). Catalysed by glucokinase: K1I37_01085, K1I37_13770, K1I37_18895.
D-Glucose 6-phosphate <=> D-Fructose 6-phosphate (R00771, EC 5.3.1.9). Catalysed by glucose-6-phosphate isomerase: K1I37_20315.
D-Ornithine <=> 5-Amino-2-oxopentanoic acid. D-Ornithine + 2-Oxo acid <=> 5-Amino-2-oxopentanoic acid + D-Amino acid (R02459, EC 2.6.1.21). Catalysed by D-alanine transaminase: K1I37_07960.
Glutathione <=> Cys-Gly. Glutathione + H2O <=> Cys-Gly + L-Glutamate (R00494, EC 3.4.19.13). Catalysed by gamma-glutamyltranspeptidase / glutathione hydrolase: K1I37_01055.
Glutathione <=> (5-L-Glutamyl)-L-amino acid. Glutathione + L-Amino acid <=> Cys-Gly + (5-L-Glutamyl)-L-amino acid (R01262, EC 2.3.2.2). Catalysed by gamma-glutamyltranspeptidase / glutathione hydrolase: K1I37_01055.
R-S-Glutathione <=> R-S-Cysteinylglycine. R-S-Glutathione + H2O <=> R-S-Cysteinylglycine + L-Glutamate (R03916, EC 2.3.2.2). Catalysed by gamma-glutamyltranspeptidase / glutathione hydrolase: K1I37_01055.
Glutathione disulfide <=> Glutathione. Hydrogen peroxide + 2 Glutathione <=> Glutathione disulfide + 2 H2O (R00274, EC 1.11.1.9). Catalysed by glutathione peroxidase: K1I37_15635.

This pathway is Metabolic pathways - Alicyclobacillus acidoterrestris.
KEGG pathway aaco01100
